Sulfur cycle - Staphylococcus aureus subsp. aureus ST228/18412 (MRSA)
KEGG pathway sauv01320
Organism: Staphylococcus aureus subsp. aureus ST228/18412 (MRSA) (Prokaryotes > Bacteria > Bacilli > Staphylococcus)
Genes are placed on KEGG's reference pathway by orthology. The organism may not use every step.
Class: Pathway map

Sulfur is one of the six most common chemical elements CHNOPS that constitute living organisms. This map shows a biogeochemical cycle of sulfur compounds and how different microorganisms are responsible for chemical transformations under different environments including atmospheric, hydrospheric and lithospheric environments. Details of chemical reactions and responsible enzymes are shown in map00920 for Sulfur metabolism. Here chemical transformations are represented by KEGG modules, including sulfur reduction from elemental sulfur to hydrogen sulfide by sulfur-reducing bacteria and archaea, sulfide oxidation from hydrogen sulfide to elemental sulfur by sulfur-oxidizing phototrophs, sulfur oxidataion from thiosulfate to sulfate by sulfur-oxidizing chemotrophs, dissimilatory sulfate reduction by sulfate-reducing bacteria and archaea, and assimilatory sulfate reduction by both prokaryotes and eukaryotes excluding animals.

Reactions
Sulfite => Hydrogen sulfide. Hydrogen sulfide + 3 NADP+ + 3 H2O <=> Sulfite + 3 NADPH + 3 H+ (R00858, EC 1.8.1.2). Catalysed by sulfite reductase (NADPH) flavoprotein alpha-component: SAI7S6_1019580.
Hydrogen sulfide => L-Cysteine. O-Acetyl-L-serine + Hydrogen sulfide <=> L-Cysteine + Acetate (R00897, EC 2.5.1.47). Catalysed by cysteine synthase: cysK (SAI7S6_1003800).

Modules complete in this genome
Cysteine biosynthesis, serine => cysteine (M00021)
